# Phosphatidylcholine Biosynthesis PC(24:0/20:4(8Z,11Z,14Z,17Z)) (SMP0150498, PW152167)

Organism: Bos taurus
Category: Metabolite Pathway / Metabolic
Propagated by homology from SMP0015016

## Summary
Phosphatidylcholines (PC) are a class of phospholipids that incorporate a phosphocholine headgroup into a diacylglycerol backbone. They are the most abundant phospholipid in eukaryotic cell membranes and has both structural and signalling roles. In eukaryotes, there exist two phosphatidylcholine biosynthesis pathways: the Kennedy pathway and the methylation pathway. The Kennedy pathway begins with the direct phosphorylation of free choline into phosphocholine followed by conversion into CDP-choline and subsequently phosphatidylcholine. It is the major synthesis route in animals. The methylation pathway involves the 3 successive methylations of phosphatidylethanolamine to form phosphatidylcholine. The first reaction of the Kennedy pathway involves the cytosol-localized enzyme choline/ethanolamine kinase catalyzing the conversion of choline into phosphocholine. Second, choline-phosphate cytidylyltransferase, localized to the endoplasmic reticulum membrane, catalyzes the conversion of phosphocholine to CDP-choline. Last, choline/ethanolaminephosphotransferase catalyzes phosphatidylcholine biosynthesis from CDP-choline. It requires either magnesium or manganese ions as cofactors. A parallel Kennedy pathway forms phosphatidylethanolamine from ethanolamine - the only difference being a different enzyme, ethanolamine-phosphate cytidylyltransferase, catalyzing the second step. Phosphatidylethanolamine is also synthesized from phosphatidylserine in the mitochondrial membrane by phosphatidylserine decarboxylase. Phosphatidylethanolamine funnels into the methylation pathway in which phosphatidylethanolamine N-methyltransferase (PEMT) then catalyzes three sequential N-methylation steps to convert phosphatidylethanolamine to phosphatidylcholine. PEMT uses S-adenosyl-L-methionine as a methyl donor.

## Proteins
Ethanolamine-phosphate cytidylyltransferase (PCYT2, Q5EA75); Phosphatidylethanolamine N-methyltransferase (PEMT, Q7YRH6); Choline-phosphate cytidylyltransferase; Choline/ethanolamine kinase; Choline/EthanolaminePhosphoTransferase

## Genes in the diagram
CHKA, CHPT1

## Metabolites
Adenosine diphosphate; Adenosine triphosphate; Carbon dioxide; CDP-Choline; CDP-ethanolamine; Choline; Cytidine monophosphate; Cytidine triphosphate; DG(24:0/20:4(8Z,11Z,14Z,17Z)/0:0); Ethanolamine; Hydrogen Ion; O-Phosphoethanolamine; PC(24:0/20:4(8Z,11Z,14Z,17Z)); PE(24:0/20:4(8Z,11Z,14Z,17Z)); PE-NMe(24:0/20:4(8Z,11Z,14Z,17Z)); PE-NMe2(24:0/20:4(8Z,11Z,14Z,17Z)); Phosphorylcholine; PS(24:0/20:4(8Z,11Z,14Z,17Z)); Pyrophosphate; S-Adenosylhomocysteine; S-Adenosylmethionine

## Reactions among these elements
1. Ethanolamine + Adenosine triphosphate => O-Phosphoethanolamine + Adenosine diphosphate + Hydrogen Ion; catalysed by Choline/ethanolamine kinase
2. Cytidine triphosphate + O-Phosphoethanolamine => Pyrophosphate + CDP-ethanolamine; catalysed by Ethanolamine-phosphate cytidylyltransferase (PCYT2)
3. CDP-ethanolamine + DG(24:0/20:4(8Z,11Z,14Z,17Z)/0:0) => Cytidine monophosphate + PE(24:0/20:4(8Z,11Z,14Z,17Z)); catalysed by Choline/ethanolaminephosphotransferase
4. S-Adenosylmethionine + PE(24:0/20:4(8Z,11Z,14Z,17Z)) => S-Adenosylhomocysteine + PE-NMe(24:0/20:4(8Z,11Z,14Z,17Z)); catalysed by Phosphatidylethanolamine N-methyltransferase
5. PE-NMe(24:0/20:4(8Z,11Z,14Z,17Z)) + S-Adenosylmethionine => PE-NMe2(24:0/20:4(8Z,11Z,14Z,17Z)) + S-Adenosylhomocysteine; catalysed by Phosphatidylethanolamine N-methyltransferase
6. S-Adenosylmethionine + PE-NMe2(24:0/20:4(8Z,11Z,14Z,17Z)) => S-Adenosylhomocysteine + PC(24:0/20:4(8Z,11Z,14Z,17Z)); catalysed by Phosphatidylethanolamine N-methyltransferase
7. Choline + Adenosine triphosphate => Phosphorylcholine + Adenosine diphosphate; catalysed by Choline/ethanolamine kinase
8. Phosphorylcholine + Cytidine triphosphate + Hydrogen Ion => CDP-Choline + Pyrophosphate; catalysed by Choline-phosphate cytidylyltransferase (PCYT2)
9. CDP-Choline + DG(24:0/20:4(8Z,11Z,14Z,17Z)/0:0) => Cytidine monophosphate + Hydrogen Ion + PC(24:0/20:4(8Z,11Z,14Z,17Z)); catalysed by Choline/ethanolaminephosphotransferase
10. Phosphorylcholine => CDP-Choline; catalysed by Choline-phosphate cytidylyltransferase A (PCYT2)
11. PS(24:0/20:4(8Z,11Z,14Z,17Z)) => PE(24:0/20:4(8Z,11Z,14Z,17Z)) + Carbon dioxide; catalysed by Phosphatidylserine decarboxylase

## References
PMID 16305752, PMID 19393038, PMID 6859873